blankName (saracardoso/Metabolic_Models): Omega-6 fatty acid metabolism
Organism: Homo sapiens
39 reactions and 38 genes.

- H+ + linoleoyl-CoA + NADPH + O2 -> gamma-linolenoyl-CoA + 2 H2O + NADP+ in the cytosol. MAR02368 (EC 1.14.19.3), encoded by FADS2 or FADS1 or FADS3. Closed in the default model.
- gamma-linolenoyl-CoA + H+ + malonyl-CoA -> 3-oxo-dihomo-gamma-linolenoyl-CoA + CO2 + CoA in the cytosol. MAR02371 (EC 2.3.1.199), encoded by ELOVL5 or ELOVL1 or ELOVL4 or ELOVL3 or ELOVL7 or ELOVL6 or ELOVL2. PMID 10970790, 10970790.
- 3-oxo-dihomo-gamma-linolenoyl-CoA + H+ + NADPH -> 3(S)-hydroxy-dihomo-gamma-linolenoyl-CoA + NADP+ in the cytosol. MAR02374, no gene assigned.
- 3(S)-hydroxy-dihomo-gamma-linolenoyl-CoA -> H2O + trans-2-cis,cis,cis-8,11,14-eicosatetraenoyl-CoA in the cytosol. MAR02376, no gene assigned.
- H+ + NADPH + trans-2-cis,cis,cis-8,11,14-eicosatetraenoyl-CoA -> dihomo-gamma-linolenoyl-CoA + NADP+ in the cytosol. MAR02378 (EC 1.3.1.93), encoded by TECR or TECRL. PMID 10970790, 10970790.
- dihomo-gamma-linolenoyl-CoA + H+ + NADPH + O2 -> arachidonyl-CoA + 2 H2O + NADP+ in the cytosol. MAR02380 (EC 1.14.19.-), encoded by FADS2 or FADS1 or FADS3. Closed in the default model.
- arachidonyl-CoA + H+ + malonyl-CoA -> 3-oxo-docosa-7,10,13,16-all-cis-tetraenoyl-CoA + CO2 + CoA in the cytosol. MAR02383 (EC 2.3.1.199), encoded by ELOVL5 or ELOVL1 or ELOVL4 or ELOVL3 or ELOVL7 or ELOVL6 or ELOVL2. PMID 10970790, 10970790.
- 3-oxo-docosa-7,10,13,16-all-cis-tetraenoyl-CoA + H+ + NADPH -> 3(S)-hydroxy-docosa-7,10,13,16-all-cis-tetraenoyl-CoA + NADP+ in the cytosol. MAR02387 (EC 1.1.1.330), encoded by HSD17B12. PMID 10970790, 10970790.
- 3(S)-hydroxy-docosa-7,10,13,16-all-cis-tetraenoyl-CoA -> (2E,7Z,10Z,13Z,16Z)-docosapentaenoyl-CoA + H2O in the cytosol. MAR02389 (EC 4.2.1.134), encoded by HACD3 or HIGD2A or HACD1 or HACD4 or HACD2. PMID 10970790, 10970790.
- (2E,7Z,10Z,13Z,16Z)-docosapentaenoyl-CoA + H+ + NADPH -> (7Z,10Z,13Z,16Z)-docosatetraenoyl-CoA + NADP+ in the cytosol. MAR02391, no gene assigned.
- (7Z,10Z,13Z,16Z)-docosatetraenoyl-CoA + H+ + NADPH + O2 -> (4Z,7Z,10Z,13Z,16Z)-docosapentaenoyl-CoA + 2 H2O + NADP+ in the cytosol. MAR02393, no gene assigned.
- (7Z,10Z,13Z,16Z)-docosatetraenoyl-CoA + H+ + malonyl-CoA -> 3-oxo-tetracosa-9,12,15,18-all-cis-tetraenoyl-CoA + CO2 + CoA in the cytosol. MAR02395 (EC 2.3.1.199), encoded by ELOVL5 or ELOVL1 or ELOVL4 or ELOVL3 or ELOVL7 or ELOVL6 or ELOVL2.
- 3-oxo-tetracosa-9,12,15,18-all-cis-tetraenoyl-CoA + H+ + NADPH -> 3(S)-hydroxy-tetracosa-12,15,18,21-all-cis-tetraenoyl-CoA + NADP+ in the cytosol. MAR02397 (EC 1.1.1.330), encoded by HSD17B12. PMID 10970790, 10970790.
- 3(S)-hydroxy-tetracosa-12,15,18,21-all-cis-tetraenoyl-CoA -> 2-trans-9,12,15,18-all-cis-tetracosapentaenoyl-CoA + H2O in the cytosol. MAR02399 (EC 4.2.1.134), encoded by HACD3 or HIGD2A or HACD1 or HACD4 or HACD2. PMID 10970790, 10970790.
- 2-trans-9,12,15,18-all-cis-tetracosapentaenoyl-CoA + H+ + NADPH -> (9Z,12Z,15Z,18Z)-tetracosatetraenoyl-CoA + NADP+ in the cytosol. MAR02401 (EC 1.3.1.93), encoded by TECR or TECRL. PMID 10970790, 10970790.
- (9Z,12Z,15Z,18Z)-tetracosatetraenoyl-CoA + H+ + NADPH + O2 -> (6Z,9Z,12Z,15Z,18Z)-tetracosapentaenoyl-CoA + 2 H2O + NADP+ in the cytosol. MAR02403, no gene assigned.
- dihomo-gamma-linolenoyl-CoA + H+ + malonyl-CoA -> 3-oxo-docosa-cis,cis,cis-10,13,16-trienoyl-CoA + CO2 + CoA in the cytosol. MAR02415 (EC 2.3.1.199), encoded by ELOVL5 or ELOVL1 or ELOVL4 or ELOVL3 or ELOVL7 or ELOVL6 or ELOVL2. PMID 10970790, 10970790.
- 3-oxo-docosa-cis,cis,cis-10,13,16-trienoyl-CoA + H+ + NADPH -> 3(S)-hydroxy-10,13,16-all-cis-docosatrienoyl-CoA + NADP+ in the cytosol. MAR02417 (EC 1.1.1.330), encoded by HSD17B12. PMID 10970790, 10970790.
- 3(S)-hydroxy-10,13,16-all-cis-docosatrienoyl-CoA -> H2O + trans,cis,cis,cis-2,10,13,16-docosatetraenoyl-CoA in the cytosol. MAR02419 (EC 4.2.1.134), encoded by HACD3 or HIGD2A or HACD1 or HACD4 or HACD2. PMID 10970790, 10970790.
- H+ + NADPH + trans,cis,cis,cis-2,10,13,16-docosatetraenoyl-CoA -> 10,13,16-docosatrienoyl-CoA + NADP+ in the cytosol. MAR02421 (EC 1.3.1.93), encoded by TECR or TECRL. PMID 10970790, 10970790.
- (6Z,9Z,12Z,15Z,18Z)-tetracosapentaenoyl-CoA + O2 -> H2O2 + trans-2-all-cis-6,9,12,15,18-tetracosahexaenoyl-CoA in the peroxisome. MAR02408 (EC 1.3.3.6), encoded by ACOX3 or ACOX1. PMID 11734209, 11734209.
- H2O + trans-2-all-cis-6,9,12,15,18-tetracosahexaenoyl-CoA -> 3(S)-hydroxy-tetracosa-6,9,12,15,18-all-cis-pentaenoyl-CoA in the peroxisome. MAR02409 (EC 4.2.1.17), encoded by HADHA and EHHADH and ECI1 and ECI2. PMID 11734209, 11734209.
- 3(S)-hydroxy-tetracosa-6,9,12,15,18-all-cis-pentaenoyl-CoA + NAD+ -> 3-oxo-all-cis-6,9,12,15,18-tetracosapentaenoyl-CoA + H+ + NADH in the peroxisome. MAR02410 (EC 1.1.1.35, 1.1.1.211), encoded by ACAA1 and EHHADH and HSD17B4. PMID 11734209, 11734209.
- 3-oxo-all-cis-6,9,12,15,18-tetracosapentaenoyl-CoA + CoA -> (4Z,7Z,10Z,13Z,16Z)-docosapentaenoyl-CoA + acetyl-CoA in the peroxisome. MAR02411 (EC 2.3.1.16), encoded by ACAA1 and MYO5B. PMID 11734209, 11734209.
- H+ + linoleoyl-CoA + malonyl-CoA -> 3-oxoeicosa-cis,cis-11,14-dienoyl-CoA + CO2 + CoA in the cytosol. MAR02423 (EC 2.3.1.199), encoded by ELOVL5 or ELOVL1 or ELOVL4 or ELOVL3 or ELOVL7 or ELOVL6 or ELOVL2. PMID 10970790, 10970790.
- 3-oxoeicosa-cis,cis-11,14-dienoyl-CoA + H+ + NADPH -> (3S)-hydroxy-eicosa-cis,cis-11,14-dienoyl-CoA + NADP+ in the cytosol. MAR02426 (EC 1.1.1.330), encoded by HSD17B12. PMID 10970790, 10970790.
- (3S)-hydroxy-eicosa-cis,cis-11,14-dienoyl-CoA -> H2O + trans,cis,cis-2,11,14-eicosatrienoyl-CoA in the cytosol. MAR02428 (EC 4.2.1.134), encoded by HACD3 or HIGD2A or HACD1 or HACD4 or HACD2. PMID 10970790, 10970790.
- H+ + NADPH + trans,cis,cis-2,11,14-eicosatrienoyl-CoA -> (11Z,14Z)-eicosadienoyl-CoA + NADP+ in the cytosol. MAR02430 (EC 1.3.1.93), encoded by TECR or TECRL. PMID 10970790, 10970790.
- (11Z,14Z)-eicosadienoyl-CoA + H+ + malonyl-CoA -> 3-oxodocasa-cis,cis-13,16-dienoyl-CoA + CO2 + CoA in the cytosol. MAR02433 (EC 2.3.1.199), encoded by ELOVL5 or ELOVL1 or ELOVL4 or ELOVL3 or ELOVL7 or ELOVL6 or ELOVL2. PMID 10970790, 10970790.
- 3-oxodocasa-cis,cis-13,16-dienoyl-CoA + H+ + NADPH -> (3S)-hydroxy-docasa-cis,cis-13,16-dienoyl-CoA + NADP+ in the cytosol. MAR02434 (EC 1.1.1.330), encoded by HSD17B12. PMID 10970790, 10970790.
- (3S)-hydroxy-docasa-cis,cis-13,16-dienoyl-CoA -> H2O + trans,cis,cis-2,13,16-docasatrienoyl-CoA in the cytosol. MAR02435 (EC 4.2.1.134), encoded by HACD3 or HIGD2A or HACD1 or HACD4 or HACD2. PMID 10970790, 10970790.
- H+ + NADPH + trans,cis,cis-2,13,16-docasatrienoyl-CoA -> (13Z,16Z)-docosadienoyl-CoA + NADP+ in the cytosol. MAR02436 (EC 1.3.1.93), encoded by TECR or TECRL. PMID 10970790, 10970790.
- FAD + gamma-linolenoyl-CoA -> (2E,6Z,9Z,12Z)-octadecatetraenoyl-CoA + FADH2 in the mitochondria. MAR03452 (EC 1.3.8.7, 1.3.8.8, 1.3.8.9, 1.3.99.-), encoded by ACADVL or ACADL or ACADM or ACAD9. PMID 10407780, 7775433.
- (2E,6Z,9Z,12Z)-octadecatetraenoyl-CoA + H2O -> 3(S)-hydroxy-(6Z,9Z,12Z)-octadecatrienoyl-CoA in the mitochondria. MAR03453 (EC 4.2.1.17), encoded by HADHA and EHHADH and ECHS1. PMID 10407780, 7775433.
- 3(S)-hydroxy-(6Z,9Z,12Z)-octadecatrienoyl-CoA + NAD+ <-> 3-oxo-(6Z,9Z,12Z)-octadecatrienoyl-CoA + H+ + NADH in the mitochondria. MAR03454 (EC 1.1.1.35, 1.1.1.211), encoded by HSD17B10 and HADHA and HADH. PMID 10407780, 7775433.
- (4Z,7Z,10Z)-hexadecatrienoyl-CoA + acetyl-CoA <-> 3-oxo-(6Z,9Z,12Z)-octadecatrienoyl-CoA + CoA in the mitochondria. MAR03455 (EC 2.3.1.16, 1.1.1.211), encoded by HADHA and HADHB and ACAA2. PMID 10407780, 7775433.
- (4Z,7Z,10Z)-hexadecatrienoyl-CoA + O2 -> (2E,4Z,7Z,10Z)-hexadecatetraenoyl-CoA + H2O2 in the mitochondria. MAR03456 (EC 1.3.8.7, 1.3.8.8, 1.3.8.9, 1.3.99.-), encoded by ACADVL or ACADL or ACADM or ACAD9. PMID 10407780, 7775433.
- (2E,4Z,7Z,10Z)-hexadecatetraenoyl-CoA + H+ + NADPH <-> (3Z,7Z,10Z)-hexadecatrienoyl-CoA + NADP+ in the mitochondria. MAR03457 (EC 1.3.1.34), encoded by DECR1 or DECR2. PMID 10407780, 7775433.
- (3Z,7Z,10Z)-hexadecatrienoyl-CoA -> trans,cis,cis-2,7,10-hexadecatrienoyl-CoA in the mitochondria. MAR03458 (EC 5.3.3.8), encoded by ECI1 or ECI2. PMID 10407780, 7775433.

Genes: FADS2, FADS1, FADS3, ELOVL5, ELOVL1, ELOVL4, ELOVL3, ELOVL7, ELOVL6, ELOVL2, TECR, TECRL, HSD17B12, HACD3, HIGD2A, HACD1, HACD4, HACD2, ACOX3, ACOX1, HADHA, EHHADH, ECI1, ECI2, ACAA1, HSD17B4, MYO5B, ACADVL, ACADL, ACADM, ACAD9, ECHS1, HSD17B10, HADH, HADHB, ACAA2, DECR1, DECR2